Lysine metabolism in Saccharomyces cerevisiae S288C
Subsystem of Model Exported from COBRA Toolbox (hongzhonglu/yeast_GEM_multi_omics_analysis), a genome-scale metabolic model of Saccharomyces cerevisiae S288C. It holds 9 reactions and 13 genes.

- 2-oxoadipic acid + L-glutamate <-> 2-oxoglutarate + L-2-aminoadipate in the cytoplasm. 2-aminoadipate transaminase, encoded by YER152C or ARO8 [YGL202W] or BNA3 [YJL060W].
- ATP + H+ + L-2-aminoadipate + NADPH -> AMP + diphosphate + L-allysine + NADP(+) in the cytoplasm. L-aminoadipate-semialdehyde dehydrogenase (NADPH), encoded by LYS2 [YBR115C] and LYS5 [YGL154C].
- H+ + L-allysine + L-glutamate + NADPH -> H2O + L-saccharopine + NADP(+) in the cytoplasm. saccharopine dehydrogenase (NADP, L-glutamate forming), encoded by LYS9 [YNR050C].
- H2O + L-saccharopine + NAD -> 2-oxoglutarate + H+ + L-lysine + NADH in the cytoplasm. saccharopine dehydrogenase (NAD, L-lysine forming), encoded by LYS1 [YIR034C].
- homocitrate <-> but-1-ene-1,2,4-tricarboxylic acid + H2O in the cytoplasm. 2-methylcitrate dehydratase, encoded by LYS4 [YDR234W]. MetaNetX ID curated (PR #220)
- but-1-ene-1,2,4-tricarboxylic acid + H2O <-> homoisocitrate in the cytoplasm. homoacontinate hydratase, encoded by ACO2 [YJL200C] or LYS4 [YDR234W].
- homoisocitrate + NAD -> 2-oxoadipic acid + CO2 + NADH in the cytoplasm. homoisocitrate dehydrogenase, encoded by LYS12 [YIL094C]. model.S(606,430) curated (PR #222)
- S-adenosyl-L-methionine + L-lysine-[histone] <-> H+ + S-adenosyl-L-homocysteine + N6-methyl-L-lysine-[histone] in the cytoplasm. S-Adenosyl-L-methionine:histone-L-lysine N6-methyltransferase, encoded by SET1 [YHR119W] or DOT1 [YDR440W] or SET2 [YJL168C]. added after new annotation (PR #142)
- citrate <-> isocitrate in the cytoplasm. citrate hydroxymutase, encoded by ACO2 [YJL200C]. added after new annotation (PR #142)

Genes: YER152C, ARO8, BNA3, LYS4, ACO2, LYS12, LYS2, LYS5, LYS1, LYS9, SET1, DOT1, SET2